Fluorobenzoate degradation in Microcystis aeruginosa (strain NIES-843)
Subsystem of Path2Models BMID000000141745, a genome-scale metabolic model of Microcystis aeruginosa (strain NIES-843). It holds 2 reactions and 1 gene.
The model assigns no subsystems; reactions are grouped by the KEGG pathway of their KEGG reaction, so a group may be only a fragment of its pathway. Arrows are two-way because the pipeline did not curate directions.

reaction | equation | compartment | EC | gene rule | PMID
MNXR60665_i: 4-fluoromuconolactone lactonohydrolase | H2O + 4-Fluoromuconolactone ⇌ 2 H(+) + maleylacetate + fluoride | intracellular | 3.1.1.45 | MAE_06360 | -
MNXR60664_i: 5-fluoromuconolactone lactonohydrolase | H2O + 5-Fluoromuconolactone ⇌ 2 H(+) + maleylacetate + fluoride | intracellular | 3.1.1.45 | MAE_06360 | -